blankName (saracardoso/Metabolic_Models): Biotin metabolism
Organism: Homo sapiens
14 reactions and 4 genes.

1. MAR07662, EC 3.5.1.12
   biocytin + H2O → biotin + lysine  (nucleus)
   Genes: BTD

2. MAR07663, EC 3.5.1.12
   biocytin + H2O → biotin + lysine  (extracellular)
   Genes: BTD

3. MAR07661, EC 3.5.1.12
   biocytin + H2O → biotin + lysine  (cytosol)
   Genes: BTD

4. MAR07668, EC 6.3.4.9, 6.3.4.10, 6.3.4.11, 6.3.4.15
   ATP + biotin + H+ → biotinyl-5-AMP + PPi  (cytosol)
   Genes: HLCS

5. MAR07670, EC 6.3.4.9, 6.3.4.10, 6.3.4.11, 6.3.4.15
   apoC-lys + biotinyl-5-AMP → AMP + apoC-lys_btn + H+  (cytosol)
   Genes: HLCS

6. MAR07671, EC 3.4.-.-
   apoC-lys_btn + H2O → MAM00185c + biocytin  (cytosol)

7. MAR07669
   MAM00185c + lysine → apoC-lys + H+ + H2O  (cytosol)

8. MAR07672, EC 6.3.4.14
   apoC-lys_btn + ATP + HCO3- → ADP + carboxybiotin-carboxyl-carrier + H+ + Pi  (cytosol)
   Genes: ACACB or ACACA Closed in the default model.

9. MAR07673, EC 6.4.1.2
   acetyl-CoA + carboxybiotin-carboxyl-carrier → apoC-lys_btn + malonyl-CoA  (cytosol)
   Genes: ACACB or ACACA Closed in the default model.

10. Apocarboxylase Formation, Mitochondrial
   lysine + MAM00185m → H+ + H2O + apoC-lys  (mitochondria)

11. Holocarboxylase Synthestase (Biotin Protein Ligase), Mitochondrial, EC 3.5.1.12
   apoC-lys + biotinyl-5-AMP → AMP + H+ + apoC-lys_btn  (mitochondria)
   Genes: HLCS

12. Proteolysis of ApoC-Lys-Biotin, Mitochondrial
   H2O + apoC-lys_btn → MAM00185m + biocytin  (mitochondria)

13. Biotinidase (Biotin), Mitochondrial, EC 3.5.1.12
   H2O + biocytin → lysine + biotin  (mitochondria)
   Genes: BTD
   Evidence: PMID 12459313, 15059618

14. Biotin-[Acetyl Coenzyme A-Carboxylase] Ligase, Mitochondrial, EC 6.3.4.15
   ATP + H+ + biotin → PPi + biotinyl-5-AMP  (mitochondria)
   Genes: HLCS
   Evidence: PMID 12459313, 7842009

Genes: BTD, HLCS, ACACB, ACACA